Glycine, serine and threonine metabolism in an organism or community that the file does not name
Subsystem of Model Exported from COBRA Toolbox (duartetorreserick/Genome-scale_metabolic_reconstruction), a genome-scale metabolic model of an organism or community that the file does not name. It holds 6 reactions and 7 genes.
The model file names no subsystems; reactions are grouped by the subsystem or pathway that their identifiers have in BiGG, VMH, KEGG or MetaCyc, so a group may be only a fragment of its pathway.

reaction | equation | compartment | EC | gene rule | PMID
3-PHOSPHOGLYCERATE-PHOSPHATASE-RXN | H2O + 3-phospho-D-glycerate -> phosphate + (R)-glycerate | cytosol | 3.1.3.38 | - | -
5.1.1.18-RXN | L-serine -> D-serine | cytosol | 5.1.1.18 | G_PHVUL.002G288200 | -
D-serine ammonia-lyase | D-serine -> pyruvate + ammonium | cytosol | 4.3.1.18 | G_PHVUL.002G288200 | -
1.4.3.19-RXN | H2O + oxygen + glycine -> ammonium + glyoxylate + hydrogen peroxide | cytosol | 1.4.3.19 | G_PHVUL.L001686 | -
L-Serine hydro-lyase (adding indoleglycerol-phosphate) | L-serine + (1S,2R)-1-C-(indol-3-yl)glycerol 3-phosphate <-> H2O + D-glyceraldehyde 3-phosphate + L-tryptophan | cytosol | 4.2.1.20 | G_PHVUL.002G048100 or G_PHVUL.006G037600 or G_PHVUL.006G040500 or G_PHVUL.001G156200 or G_PHVUL.004G048300 | -
4.3.1.17-RXN | L-serine -> pyruvate + ammonium | cytosol | 4.3.1.17 | G_PHVUL.002G288200 | -

Genes: G_PHVUL.002G288200, G_PHVUL.L001686, G_PHVUL.002G048100, G_PHVUL.006G037600, G_PHVUL.006G040500, G_PHVUL.001G156200, G_PHVUL.004G048300